L-glutamine biosynthesis I in an organism or community that the file does not name
Subsystem of BU (cumbof/muODE), a genome-scale metabolic model of an organism or community that the file does not name. It holds 3 reactions and 2 genes.

- ATP + L-Glutamate + NH3 → H+ + ADP + Phosphate + L-Glutamine in the cytosol. L-Glutamate:ammonia ligase (ADP-forming) (EC 6.3.1.2), encoded by CP102263_1_3132 or CP102263_1_3626.
- ATP + NH3 + Undecaprenyl-diphospho-N-acetylmuramoyl-(N-acetylglucosamine)-L-alanyl-D-glutamyl-L-lysyl-D-alanyl-D-alanine → H+ + ADP + Phosphate + Undecaprenyl-diphospho-N-acetylmuramoyl-(N-acetylglucosamine)-L-alanyl-D-glutaminyl-L-lysyl-D-alanyl-D-alanine in the cytosol. glutamine synthetase, putative (EC 6.3.1.2), encoded by CP102263_1_3132 or CP102263_1_3626.
- ATP + NH3 + Undecaprenyl-diphospho-N-acetylmuramoyl--N-acetylglucosamine-L-ala-D-glu-meso-2-6-diaminopimeloyl-D-ala-D-ala → H+ + ADP + Phosphate + Undecaprenyl-diphospho-N-acetylmuramoyl-(N-acetylglucosamine)-L-alanyl-D-glutaminyl-meso-2,6-diaminopimeloyl-D-alanyl-D-alanine in the cytosol. glutamine synthetase, putative (EC 6.3.1.2), encoded by CP102263_1_3132 or CP102263_1_3626.